# Cardiolipin Biosynthesis CL(10:0/18:0/21:0/a-21:0) (SMP0178654)

Organism: Homo sapiens
Category: Metabolic

## Summary
Cardiolipin (CL) is an important component of the inner mitochondrial membrane where it constitutes about 20% of the total lipid composition. It is essential for the optimal function of numerous enzymes that are involved in mitochondrial energy metabolism (Wikipedia). Cardiolipin biosynthesis occurs mainly in the mitochondria, but there also exists an alternative synthesis route for CDP-diacylglycerol that takes place in the endoplasmic reticulum. This second route may supplement this pathway. All membrane-localized enzymes are coloured dark green in the image. First, dihydroxyacetone phosphate (or glycerone phosphate) from glycolysis is used by the cytosolic enzyme glycerol-3-phosphate dehydrogenase [NAD(+)] to synthesize sn-glycerol 3-phosphate. Second, the mitochondrial outer membrane enzyme glycerol-3-phosphate acyltransferase esterifies an acyl-group to the sn-1 position of sn-glycerol 3-phosphate to form 1-acyl-sn-glycerol 3-phosphate (lysophosphatidic acid or LPA). Third, the enzyme 1-acyl-sn-glycerol-3-phosphate acyltransferase converts LPA into phosphatidic acid (PA or 1,2-diacyl-sn-glycerol 3-phosphate) by esterifying an acyl-group to the sn-2 position of the glycerol backbone. PA is then transferred to the inner mitochondrial membrane to continue cardiolipin synthesis. Fourth, magnesium-dependent phosphatidate cytidylyltransferase catalyzes the conversion of PA into CDP-diacylglycerol. Fifth, CDP-diacylglycerol--glycerol-3-phosphate 3-phosphatidyltransferase synthesizes phosphatidylglycerophosphate (PGP). Sixth, phosphatidylglycerophosphatase and protein-tyrosine phosphatase dephosphorylates PGP to form phosphatidylglycerol (PG). Last, cardiolipin synthase catalyzes the synthesis of cardiolipin by transferring a phosphatidyl group from a second CDP-diacylglycerol to PG. It requires a divalent metal cation cofactor.

## References
PMID 16678169, PMID 21173190, PMID 22409430, PMID 16460752, PMID 24549054, PMID 7772607, PMID 14702039, PMID 17974005